A KEGG organism pathway
Organism: Prochlorococcus marinus subsp. pastoris CCMP1986 (Prokaryotes > Bacteria > Cyanobacteriota > Prochlorococcus)
The steps and any description are KEGG's general ones. This genome's genes are matched to them by orthology.

Reactions:
- Phosphatidate => CDP-diacylglycerol. CTP + Phosphatidate <=> Diphosphate + CDP-diacylglycerol (R01799, EC 2.7.7.41). Catalysed by phosphatidate cytidylyltransferase: PMM1085.
- 1,2-Diacyl-sn-glycerol => Phosphatidate. ATP + 1,2-Diacyl-sn-glycerol <=> ADP + Phosphatidate (R02240, EC 2.7.1.107). Catalysed by diacylglycerol kinase (ATP): dgkA (PMM0183).
- 1-Acyl-sn-glycerol 3-phosphate => Phosphatidate. Phosphatidate + CoA <=> 1-Acyl-sn-glycerol 3-phosphate + Acyl-CoA (R02241, EC 2.3.1.51). Catalysed by 1-acyl-sn-glycerol-3-phosphate acyltransferase: plsC (PMM0138).
- sn-Glycerol 3-phosphate => 1-Acyl-sn-glycerol 3-phosphate. Acyl phosphate + sn-Glycerol 3-phosphate <=> 1-Acyl-sn-glycerol 3-phosphate + Orthophosphate (R12241, EC 2.3.1.275). Catalysed by acyl phosphate:glycerol-3-phosphate acyltransferase: PMM1327.
- CDP-diacylglycerol => Phosphatidylglycerophosphate. CDP-diacylglycerol + sn-Glycerol 3-phosphate <=> CMP + Phosphatidylglycerophosphate (R01801, EC 2.7.8.5). Catalysed by CDP-diacylglycerol---glycerol-3-phosphate 3-phosphatidyltransferase: pgsA (PMM0798).
- Phosphatidylglycerophosphate => Phosphatidylglycerol. Phosphatidylglycerophosphate + H2O <=> Phosphatidylglycerol + Orthophosphate (R02029, EC 3.1.3.27). Catalysed by phosphatidylglycerophosphatase: PMM0789.

The pathway described above: Glycerophospholipid metabolism - Prochlorococcus marinus subsp. pastoris CCMP1986
KEGG pathway pmm00564
Class: Metabolism > Lipid metabolism
